Lysine biosynthesis in Bacillus cereus (strain 03BB102)
Subsystem of Path2Models BMID000000140681, a genome-scale metabolic model of Bacillus cereus (strain 03BB102). It holds 18 reactions and 35 genes.
The model assigns no subsystems; reactions are grouped by the KEGG pathway of their KEGG reaction, so a group may be only a fragment of its pathway. Arrows are two-way because the pipeline did not curate directions.

- ATP + L-aspartate(1-) ⇌ 4-phosphonato-L-aspartic acid(2-) + ADP in the intracellular. ATP:L-aspartate 4-phosphotransferase (EC 2.7.2.4), encoded by BCA_1819 or BCA_3896 or MetaCyc_GH22_1778_MONOMER or MetaCyc_GH22_3841_MONOMER.
- H(+) + 4-phosphonato-L-aspartic acid(2-) + NADPH ⇌ L-aspartate 4-semialdehyde + NADP(+) + phosphate in the intracellular. L-Aspartate-4-semialdehyde:NADP+ oxidoreductase (phosphorylating) (EC 1.2.1.11), encoded by BCA_2497 or BCA_3897 or MetaCyc_GH22_2453_MONOMER or MetaCyc_GH22_3842_MONOMER.
- H(+) + NADH(2-) + L-aspartate 4-semialdehyde ⇌ L-homoserine zwitterion + NAD(+) in the intracellular. L-Homoserine:NAD+ oxidoreductase (EC 1.1.1.3), encoded by BCA_2030 or BCA_2698 or BCA_5556.
- H(+) + L-aspartate 4-semialdehyde + NADPH ⇌ L-homoserine zwitterion + NADP(+) in the intracellular. L-homoserine:NADP+ oxidoreductase (EC 1.1.1.3), encoded by BCA_2030 or BCA_2698 or BCA_5556 or MetaCyc_GH22_2654_MONOMER or MetaCyc_GH22_1987_MONOMER or MetaCyc_GH22_5482_MONOMER.
- H(+) + NADPH + (S)-2,3-dihydrodipicolinate ⇌ (S)-2,3,4,5-tetrahydrodipicolinate(2-) + NADP(+) in the intracellular. 2,3,4,5-Tetrahydrodipicolinate:NADP+ oxidoreductase (EC 1.3.1.26), encoded by BCA_1591.
- H(+) + LysW-gamma-L-alpha-aminoadipyl 6-phosphate + NADPH ⇌ 2 H(+) + LysW-gamma-L-alpha-aminoadipate 6-semialdehyde + NADP(+) + phosphate in the intracellular. LysW-gamma-L-alpha-aminoadipate 6-semialdehyde:NADP+ 6-oxidoreductase (phosphorylating) (EC 1.2.1.-), encoded by BCA_0738.
- H(+) + NADH(2-) + (S)-2,3-dihydrodipicolinate ⇌ (S)-2,3,4,5-tetrahydrodipicolinate(2-) + NAD(+) in the intracellular. 2,3,4,5-Tetrahydrodipicolinate:NAD+ oxidoreductase (EC 1.3.1.26), encoded by BCA_1591.
- H2O + acetyl-CoA(4-) + (S)-2,3,4,5-tetrahydrodipicolinate(2-) ⇌ CoA + (S)-2-acetamido-6-oxopimelate(2-) in the intracellular. Acetyl-CoA:L-2,3,4,5-tetrahydrodipicolinate N2-acetyltransferase (EC 2.3.1.89), encoded by BCA_4086.
- (S)-2-acetamido-6-oxopimelate(2-) + L-glutamate ⇌ N-acetyl-LL-2,6-diaminopimelate(1-) + 2-oxoglutarate in the intracellular. R04467 (EC 2.6.1.-), encoded by BCA_4118.
- acetate + (2S,6S)-2,6-diaminopimelic acid dizwitterion ⇌ N-acetyl-LL-2,6-diaminopimelate(1-) + H2O in the intracellular. N6-Acetyl-LL-2,6-diaminoheptanedioate amidohydrolase (EC 3.5.1.47), encoded by BCA_4085.
- H(+) + H2O + (S)-2,3,4,5-tetrahydrodipicolinate(2-) ⇌ (S)-2-amino-6-oxopimelate in the intracellular. R04336 (EC 3.5.99.-), no gene assigned.
- pyruvate + L-aspartate 4-semialdehyde ⇌ H(+) + H2O + (4S)-4-hydroxy-2,3,4,5-tetrahydro-(2S)-dipicolinate in the intracellular. L-aspartate-4-semialdehyde hydro-lyase [adding pyruvate and cyclizing; (2S,4S)-4-hydroxy-2,3,4,5-tetrahydrodipicolinate-forming] (EC 4.3.3.-, 4.3.3.7), encoded by BCA_2913 or BCA_3895 or MetaCyc_GH22_2867_MONOMER or MetaCyc_GH22_3840_MONOMER.
- H(+) + UDP-N-acetylmuramoyl-L-alanyl-D-glutamyl-6-carboxy-L-lysyl-D-alanyl-D-alanine + ADP + phosphate ⇌ UDP-N-acetylmuramoyl-L-alanyl-D-gamma-glutamyl-meso-2,6-diaminoheptanedioate(4-) + ATP + D-alanyl-D-alanine in the intracellular. UDP-N-acetylmuramoyl-L-alanyl-D-glutamyl-meso-2,6-diaminoheptanedioate:D-alanyl-D-alanine ligase(ADP-forming) (EC 6.3.2.10, 6.3.2.15), encoded by BCA_0283 or BCA_2270 or MetaCyc_GH22_2227_MONOMER or MetaCyc_GH22_273_MONOMER.
- H(+) + UDP-N-acetylmuramoyl-L-alanyl-D-gamma-glutamyl-meso-2,6-diaminoheptanedioate(4-) + ADP + phosphate ⇌ ATP + meso-2,6-diaminopimelic acid dizwitterion + UDP-N-acetylmuramoyl-L-alanyl-D-glutamate(4-) in the intracellular. UDP-N-acetylmuramoyl-L-alanyl-D-glutamate:(L)-meso-2,6-diaminoheptanedioate gamma-ligase (ADP-forming) (EC 6.3.2.13), encoded by BCA_4018 or MetaCyc_GH22_3959_MONOMER.
- (2S,6S)-2,6-diaminopimelic acid dizwitterion ⇌ meso-2,6-diaminopimelic acid dizwitterion in the intracellular. LL-2,6-Diaminoheptanedioate 2-epimerase (EC 5.1.1.7), encoded by BCA_5072 or MetaCyc_GH22_5001_MONOMER.
- H(+) + meso-2,6-diaminopimelic acid dizwitterion ⇌ CO(2) + L-lysinium(1+) in the intracellular. meso-2,6-diaminoheptanedioate carboxy-lyase (L-lysine-forming) (EC 4.1.1.20), encoded by BCA_1475 or MetaCyc_GH22_1440_MONOMER.
- succinate(2-) + (2S,6S)-2,6-diaminopimelic acid dizwitterion ⇌ N-(3-carboxylatopropionyl)-LL-2,6-diaminopimelate(2-) + H2O in the intracellular. N-Succinyl-LL-2,6-diaminoheptanedioate amidohydrolase (EC 3.5.1.18), encoded by BCA_4826.
- H2O + but-1-ene-1,2,4-tricarboxylate ⇌ (2R)-homocitrate in the intracellular. 2-Hydroxybutane-1,2,4-tricarboxylate hydro-lyase (EC 4.2.1.114, 4.2.1.36, 4.2.1.79), encoded by BCA_3709.

Genes: BCA_1819, BCA_3896, MetaCyc_GH22_1778_MONOMER, MetaCyc_GH22_3841_MONOMER, BCA_2497, BCA_3897, MetaCyc_GH22_2453_MONOMER, MetaCyc_GH22_3842_MONOMER, BCA_2030, BCA_2698, BCA_5556, MetaCyc_GH22_2654_MONOMER, MetaCyc_GH22_1987_MONOMER, MetaCyc_GH22_5482_MONOMER, BCA_0283, BCA_2270, MetaCyc_GH22_2227_MONOMER, MetaCyc_GH22_273_MONOMER, BCA_2913, BCA_3895, MetaCyc_GH22_2867_MONOMER, MetaCyc_GH22_3840_MONOMER, BCA_1591, BCA_4086, BCA_4118, BCA_4085, BCA_4826, BCA_5072, MetaCyc_GH22_5001_MONOMER, BCA_1475, MetaCyc_GH22_1440_MONOMER, BCA_4018, MetaCyc_GH22_3959_MONOMER, BCA_3709, BCA_0738